One subsystem of M_xanthus_model_V5 (BondonMickael/M_xanthus-E_coli-Predation), a genome-scale metabolic model of an organism or community that the file does not name: 6 reactions and 14 genes.
The model file names no subsystems; reactions are grouped by the subsystem or pathway that their identifiers have in BiGG, VMH, KEGG or MetaCyc, so a group may be only a fragment of its pathway.

reaction | equation | compartment | EC | gene rule | PMID
gamma-L-Glutamyl-L-cysteine:glycine ligase (ADP-forming) | ATP + gamma-Glutamylcysteine + Glycine <=> ADP + GSH + H+ + Phosphate | cytosol | 6.3.2.3 | MXAN_0017 | -
Glutathione:hydrogen-peroxide oxidoreductase | 2 GSH + H2O2 => Oxidized glutathione + 2 H2O | cytosol | 1.11.1.9 | (MXAN_7090 and MXAN_2389) or (MXAN_7090 and MXAN_2389) | -
glutathione:NADP+ oxidoreductase | 2 GSH + NADP <=> Oxidized glutathione + H+ + NADPH | cytosol | 1.8.1.7, 1.6.4.2 | MXAN_2318 | -
glutathione gamma-glutamylaminopeptidase [c] | GSH + H2O <=> Cys-Gly + L-Glutamate | cytosol | 3.4.19.13, 2.3.2.2 | MXAN_1383 | -
L-cysteinylglycine dipeptidase [c] | Cys-Gly + H2O <=> L-Cysteine + Glycine | cytosol | 3.4.11.1, 3.4.13.-, 3.4.11.23, 3.4.11.2, 3.4.13.18 | MXAN_4963 or (MXAN_0644 and MXAN_5137 and MXAN_6365) or (MXAN_7158 and MXAN_5736 and MXAN_1197 and MXAN_5982) | -
L-Glutamate:L-cysteine gamma-ligase (ADP-forming) | ATP + L-Cysteine + L-Glutamate => ADP + gamma-Glutamylcysteine + H+ + Phosphate | cytosol | 6.3.2.2 | MXAN_5806 | -

Genes: MXAN_0017, MXAN_5806, MXAN_4963, MXAN_0644, MXAN_5137, MXAN_6365, MXAN_7158, MXAN_5736, MXAN_1197, MXAN_5982, MXAN_7090, MXAN_2389, MXAN_1383, MXAN_2318

Subsystem: Glutathione metabolism